A KEGG organism pathway
Organism: Acyrthosiphon pisum (pea aphid) (Eukaryotes > Animals > Insects > other Insecta) (part 1 of 9)
Genes are placed on KEGG's reference pathway by orthology. The organism may not use every step.

[Reaction sequence 1]
(1) Acetyl-[acyl-carrier protein] + Malonyl-[acyl-carrier protein] <=> Acetoacetyl-[acp]. Acetyl-[acyl-carrier protein] + Malonyl-[acyl-carrier protein] <=> Acetoacetyl-[acp] + CO2 + Acyl-carrier protein (R04355, EC 2.3.1.179, 2.3.1.85). Catalysed by fatty acid synthase, animal type: 100158855, 100158857, 100159146, 100160920, 100162692, 100163154, 100164777, FASN3 (100166426), 100166618, 100167255, 100570193, 103308252, 115033631; 3-oxoacyl-[acyl-carrier-protein] synthase II: 100569234.
(2) Acetoacetyl-[acp] <=> (3R)-3-Hydroxybutanoyl-[acyl-carrier protein]. (3R)-3-Hydroxybutanoyl-[acyl-carrier protein] + NADP+ <=> Acetoacetyl-[acp] + NADPH + H+ (R04533, EC 2.3.1.85). Catalysed by fatty acid synthase, animal type: 100158855, 100158857, 100159146, 100160920, 100162692, 100163154, 100164777, FASN3, 100166618, 100167255, 100570193, 103308252, 115033631.
(3) (3R)-3-Hydroxybutanoyl-[acyl-carrier protein] <=> But-2-enoyl-[acyl-carrier protein]. (3R)-3-Hydroxybutanoyl-[acyl-carrier protein] <=> But-2-enoyl-[acyl-carrier protein] + H2O (R04428, EC 2.3.1.85, 4.2.1.-). Catalysed by fatty acid synthase, animal type: 100158855, 100158857, 100159146, 100160920, 100162692, 100163154, 100164777, FASN3, 100166618, 100167255, 100570193, 103308252, 115033631; 3-hydroxyacyl-thioester dehydratase, animal type: 115034289.
(4) But-2-enoyl-[acyl-carrier protein] <=> Butyryl-[acp]. Butyryl-[acp] + NADP+ <=> But-2-enoyl-[acyl-carrier protein] + NADPH + H+ (R04430, EC 2.3.1.85, 1.3.1.-). Catalysed by fatty acid synthase, animal type: 100158855, 100158857, 100159146, 100160920, 100162692, 100163154, 100164777, FASN3, 100166618, 100167255, 100570193, 103308252, 115033631; mitochondrial enoyl-[acyl-carrier protein] reductase / trans-2-enoyl-CoA reductase: 100159788.
(5) Butyryl-[acp] + Malonyl-[acyl-carrier protein] <=> 3-Oxohexanoyl-[acp]. Butyryl-[acp] + Malonyl-[acyl-carrier protein] <=> 3-Oxohexanoyl-[acp] + CO2 + Acyl-carrier protein (R04952, EC 2.3.1.179, 2.3.1.85). Catalysed by fatty acid synthase, animal type: 100158855, 100158857, 100159146, 100160920, 100162692, 100163154, 100164777, FASN3, 100166618, 100167255, 100570193, 103308252, 115033631; 3-oxoacyl-[acyl-carrier-protein] synthase II: 100569234.
(6) 3-Oxohexanoyl-[acp] <=> (3R)-3-Hydroxyhexanoyl-[acyl-carrier protein]. (3R)-3-Hydroxyhexanoyl-[acyl-carrier protein] + NADP+ <=> 3-Oxohexanoyl-[acp] + NADPH + H+ (R04953, EC 2.3.1.85). Catalysed by fatty acid synthase, animal type: 100158855, 100158857, 100159146, 100160920, 100162692, 100163154, 100164777, FASN3, 100166618, 100167255, 100570193, 103308252, 115033631.
(7) (3R)-3-Hydroxyhexanoyl-[acyl-carrier protein] <=> trans-Hex-2-enoyl-[acp]. (3R)-3-Hydroxyhexanoyl-[acyl-carrier protein] <=> trans-Hex-2-enoyl-[acp] + H2O (R04954, EC 2.3.1.85, 4.2.1.-). Catalysed by fatty acid synthase, animal type: 100158855, 100158857, 100159146, 100160920, 100162692, 100163154, 100164777, FASN3, 100166618, 100167255, 100570193, 103308252, 115033631; 3-hydroxyacyl-thioester dehydratase, animal type: 115034289.
(8) trans-Hex-2-enoyl-[acp] <=> Hexanoyl-[acp]. Hexanoyl-[acp] + NADP+ <=> trans-Hex-2-enoyl-[acp] + NADPH + H+ (R04956, EC 2.3.1.85, 1.3.1.-). Catalysed by fatty acid synthase, animal type: 100158855, 100158857, 100159146, 100160920, 100162692, 100163154, 100164777, FASN3, 100166618, 100167255, 100570193, 103308252, 115033631; mitochondrial enoyl-[acyl-carrier protein] reductase / trans-2-enoyl-CoA reductase: 100159788.
(9) Hexanoyl-[acp] + Malonyl-[acyl-carrier protein] <=> 3-Oxooctanoyl-[acp]. Hexanoyl-[acp] + Malonyl-[acyl-carrier protein] <=> 3-Oxooctanoyl-[acp] + CO2 + Acyl-carrier protein (R04957, EC 2.3.1.179, 2.3.1.85). Catalysed by fatty acid synthase, animal type: 100158855, 100158857, 100159146, 100160920, 100162692, 100163154, 100164777, FASN3, 100166618, 100167255, 100570193, 103308252, 115033631; 3-oxoacyl-[acyl-carrier-protein] synthase II: 100569234.
(10) 3-Oxooctanoyl-[acp] <=> (3R)-3-Hydroxyoctanoyl-[acyl-carrier protein]. (3R)-3-Hydroxyoctanoyl-[acyl-carrier protein] + NADP+ <=> 3-Oxooctanoyl-[acp] + NADPH + H+ (R04536, EC 2.3.1.85). Catalysed by fatty acid synthase, animal type: 100158855, 100158857, 100159146, 100160920, 100162692, 100163154, 100164777, FASN3, 100166618, 100167255, 100570193, 103308252, 115033631.
(11) (3R)-3-Hydroxyoctanoyl-[acyl-carrier protein] <=> trans-Oct-2-enoyl-[acp]. (3R)-3-Hydroxyoctanoyl-[acyl-carrier protein] <=> trans-Oct-2-enoyl-[acp] + H2O (R04537, EC 2.3.1.85, 4.2.1.-). Catalysed by fatty acid synthase, animal type: 100158855, 100158857, 100159146, 100160920, 100162692, 100163154, 100164777, FASN3, 100166618, 100167255, 100570193, 103308252, 115033631; 3-hydroxyacyl-thioester dehydratase, animal type: 115034289.
(12) trans-Oct-2-enoyl-[acp] <=> Octanoyl-[acp]. Octanoyl-[acp] + NADP+ <=> trans-Oct-2-enoyl-[acp] + NADPH + H+ (R04959, EC 2.3.1.85, 1.3.1.-). Catalysed by fatty acid synthase, animal type: 100158855, 100158857, 100159146, 100160920, 100162692, 100163154, 100164777, FASN3, 100166618, 100167255, 100570193, 103308252, 115033631; mitochondrial enoyl-[acyl-carrier protein] reductase / trans-2-enoyl-CoA reductase: 100159788.
(13) Octanoyl-[acp] + Malonyl-[acyl-carrier protein] <=> 3-Oxodecanoyl-[acp]. Octanoyl-[acp] + Malonyl-[acyl-carrier protein] <=> 3-Oxodecanoyl-[acp] + CO2 + Acyl-carrier protein (R04960, EC 2.3.1.179, 2.3.1.85). Catalysed by fatty acid synthase, animal type: 100158855, 100158857, 100159146, 100160920, 100162692, 100163154, 100164777, FASN3, 100166618, 100167255, 100570193, 103308252, 115033631; 3-oxoacyl-[acyl-carrier-protein] synthase II: 100569234.
(14) 3-Oxodecanoyl-[acp] <=> (3R)-3-Hydroxydecanoyl-[acyl-carrier protein]. (3R)-3-Hydroxydecanoyl-[acyl-carrier protein] + NADP+ <=> 3-Oxodecanoyl-[acp] + NADPH (R04534, EC 2.3.1.85). Catalysed by fatty acid synthase, animal type: 100158855, 100158857, 100159146, 100160920, 100162692, 100163154, 100164777, FASN3, 100166618, 100167255, 100570193, 103308252, 115033631.
(15) (3R)-3-Hydroxydecanoyl-[acyl-carrier protein] <=> trans-Dec-2-enoyl-[acp]. (3R)-3-Hydroxydecanoyl-[acyl-carrier protein] <=> trans-Dec-2-enoyl-[acp] + H2O (R04535, EC 2.3.1.85, 4.2.1.-). Catalysed by fatty acid synthase, animal type: 100158855, 100158857, 100159146, 100160920, 100162692, 100163154, 100164777, FASN3, 100166618, 100167255, 100570193, 103308252, 115033631; 3-hydroxyacyl-thioester dehydratase, animal type: 115034289.
(16) trans-Dec-2-enoyl-[acp] <=> Decanoyl-[acp]. Decanoyl-[acp] + NADP+ <=> trans-Dec-2-enoyl-[acp] + NADPH + H+ (R04962, EC 2.3.1.85, 1.3.1.-). Catalysed by fatty acid synthase, animal type: 100158855, 100158857, 100159146, 100160920, 100162692, 100163154, 100164777, FASN3, 100166618, 100167255, 100570193, 103308252, 115033631; mitochondrial enoyl-[acyl-carrier protein] reductase / trans-2-enoyl-CoA reductase: 100159788.
(17) Decanoyl-[acp] + Malonyl-[acyl-carrier protein] <=> 3-Oxododecanoyl-[acp]. Decanoyl-[acp] + Malonyl-[acyl-carrier protein] <=> 3-Oxododecanoyl-[acp] + CO2 + Acyl-carrier protein (R04963, EC 2.3.1.179, 2.3.1.85). Catalysed by fatty acid synthase, animal type: 100158855, 100158857, 100159146, 100160920, 100162692, 100163154, 100164777, FASN3, 100166618, 100167255, 100570193, 103308252, 115033631; 3-oxoacyl-[acyl-carrier-protein] synthase II: 100569234.
(18) 3-Oxododecanoyl-[acp] <=> (3R)-3-Hydroxydodecanoyl-[acyl-carrier protein]. (3R)-3-Hydroxydodecanoyl-[acyl-carrier protein] + NADP+ <=> 3-Oxododecanoyl-[acp] + NADPH + H+ (R04964, EC 2.3.1.85). Catalysed by fatty acid synthase, animal type: 100158855, 100158857, 100159146, 100160920, 100162692, 100163154, 100164777, FASN3, 100166618, 100167255, 100570193, 103308252, 115033631.
(19) (3R)-3-Hydroxydodecanoyl-[acyl-carrier protein] <=> trans-Dodec-2-enoyl-[acp]. (3R)-3-Hydroxydodecanoyl-[acyl-carrier protein] <=> trans-Dodec-2-enoyl-[acp] + H2O (R04965, EC 2.3.1.85, 4.2.1.-). Catalysed by fatty acid synthase, animal type: 100158855, 100158857, 100159146, 100160920, 100162692, 100163154, 100164777, FASN3, 100166618, 100167255, 100570193, 103308252, 115033631; 3-hydroxyacyl-thioester dehydratase, animal type: 115034289.
(20) trans-Dodec-2-enoyl-[acp] <=> Dodecanoyl-[acyl-carrier protein]. Dodecanoyl-[acyl-carrier protein] + NADP+ <=> trans-Dodec-2-enoyl-[acp] + NADPH + H+ (R04725, EC 2.3.1.85, 1.3.1.-). Catalysed by fatty acid synthase, animal type: 100158855, 100158857, 100159146, 100160920, 100162692, 100163154, 100164777, FASN3, 100166618, 100167255, 100570193, 103308252, 115033631; mitochondrial enoyl-[acyl-carrier protein] reductase / trans-2-enoyl-CoA reductase: 100159788.
(21) Dodecanoyl-[acyl-carrier protein] + Malonyl-[acyl-carrier protein] <=> 3-Oxotetradecanoyl-[acp]. Dodecanoyl-[acyl-carrier protein] + Malonyl-[acyl-carrier protein] <=> 3-Oxotetradecanoyl-[acp] + CO2 + Acyl-carrier protein (R04726, EC 2.3.1.179, 2.3.1.85). Catalysed by fatty acid synthase, animal type: 100158855, 100158857, 100159146, 100160920, 100162692, 100163154, 100164777, FASN3, 100166618, 100167255, 100570193, 103308252, 115033631; 3-oxoacyl-[acyl-carrier-protein] synthase II: 100569234.
(22) 3-Oxotetradecanoyl-[acp] <=> (3R)-3-Hydroxytetradecanoyl-[acyl-carrier protein]. (3R)-3-Hydroxytetradecanoyl-[acyl-carrier protein] + NADP+ <=> 3-Oxotetradecanoyl-[acp] + NADPH + H+ (R04566, EC 2.3.1.85). Catalysed by fatty acid synthase, animal type: 100158855, 100158857, 100159146, 100160920, 100162692, 100163154, 100164777, FASN3, 100166618, 100167255, 100570193, 103308252, 115033631.
(23) (3R)-3-Hydroxytetradecanoyl-[acyl-carrier protein] <=> trans-Tetradec-2-enoyl-[acp]. (3R)-3-Hydroxytetradecanoyl-[acyl-carrier protein] <=> trans-Tetradec-2-enoyl-[acp] + H2O (R04568, EC 2.3.1.85, 4.2.1.-). Catalysed by fatty acid synthase, animal type: 100158855, 100158857, 100159146, 100160920, 100162692, 100163154, 100164777, FASN3, 100166618, 100167255, 100570193, 103308252, 115033631; 3-hydroxyacyl-thioester dehydratase, animal type: 115034289.
(24) trans-Tetradec-2-enoyl-[acp] <=> Tetradecanoyl-[acp]. Tetradecanoyl-[acp] + NADP+ <=> trans-Tetradec-2-enoyl-[acp] + NADPH + H+ (R04967, EC 2.3.1.85, 1.3.1.-). Catalysed by fatty acid synthase, animal type: 100158855, 100158857, 100159146, 100160920, 100162692, 100163154, 100164777, FASN3, 100166618, 100167255, 100570193, 103308252, 115033631; mitochondrial enoyl-[acyl-carrier protein] reductase / trans-2-enoyl-CoA reductase: 100159788.
(25) Tetradecanoyl-[acp] + Malonyl-[acyl-carrier protein] <=> 3-Oxohexadecanoyl-[acp]. Tetradecanoyl-[acp] + Malonyl-[acyl-carrier protein] <=> 3-Oxohexadecanoyl-[acp] + CO2 + Acyl-carrier protein (R04968, EC 2.3.1.179, 2.3.1.85). Catalysed by fatty acid synthase, animal type: 100158855, 100158857, 100159146, 100160920, 100162692, 100163154, 100164777, FASN3, 100166618, 100167255, 100570193, 103308252, 115033631; 3-oxoacyl-[acyl-carrier-protein] synthase II: 100569234.
(26) 3-Oxohexadecanoyl-[acp] <=> (3R)-3-Hydroxypalmitoyl-[acyl-carrier protein]. (3R)-3-Hydroxypalmitoyl-[acyl-carrier protein] + NADP+ <=> 3-Oxohexadecanoyl-[acp] + NADPH + H+ (R04543, EC 2.3.1.85). Catalysed by fatty acid synthase, animal type: 100158855, 100158857, 100159146, 100160920, 100162692, 100163154, 100164777, FASN3, 100166618, 100167255, 100570193, 103308252, 115033631.
(27) (3R)-3-Hydroxypalmitoyl-[acyl-carrier protein] <=> trans-Hexadec-2-enoyl-[acp]. (3R)-3-Hydroxypalmitoyl-[acyl-carrier protein] <=> trans-Hexadec-2-enoyl-[acp] + H2O (R04544, EC 2.3.1.85, 4.2.1.-). Catalysed by fatty acid synthase, animal type: 100158855, 100158857, 100159146, 100160920, 100162692, 100163154, 100164777, FASN3, 100166618, 100167255, 100570193, 103308252, 115033631; 3-hydroxyacyl-thioester dehydratase, animal type: 115034289.
(28) trans-Hexadec-2-enoyl-[acp] <=> Hexadecanoyl-[acp]. Hexadecanoyl-[acp] + NADP+ <=> trans-Hexadec-2-enoyl-[acp] + NADPH + H+ (R04970, EC 2.3.1.85, 1.3.1.-). Catalysed by fatty acid synthase, animal type: 100158855, 100158857, 100159146, 100160920, 100162692, 100163154, 100164777, FASN3, 100166618, 100167255, 100570193, 103308252, 115033631; mitochondrial enoyl-[acyl-carrier protein] reductase / trans-2-enoyl-CoA reductase: 100159788.

[Reaction sequence 2]
(1) Palmitoyl-CoA <=> trans-Hexadec-2-enoyl-CoA. Palmitoyl-CoA + FAD <=> trans-Hexadec-2-enoyl-CoA + FADH2 (R01279, EC 1.3.3.6, 1.3.8.7, 1.3.8.9). Catalysed by acyl-CoA oxidase: 100159207, 100163509, 100168090; acyl-CoA dehydrogenase: Mcad (100159764); very long chain acyl-CoA dehydrogenase: Acadvl (100162051).
(2) trans-Hexadec-2-enoyl-CoA <=> (S)-3-Hydroxyhexadecanoyl-CoA. (S)-3-Hydroxyhexadecanoyl-CoA <=> trans-Hexadec-2-enoyl-CoA + H2O (R04738, EC 4.2.1.17). Catalysed by enoyl-CoA hydratase: Echs1 (100159954); enoyl-CoA hydratase / long-chain 3-hydroxyacyl-CoA dehydrogenase: Mtpalpha (100165657).
(3) (S)-3-Hydroxyhexadecanoyl-CoA <=> 3-Oxopalmitoyl-CoA. (S)-3-Hydroxyhexadecanoyl-CoA + NAD+ <=> 3-Oxopalmitoyl-CoA + NADH + H+ (R04737, EC 1.1.1.211, 1.1.1.35). Catalysed by 3-hydroxyacyl-CoA dehydrogenase: Hadh (100169569); enoyl-CoA hydratase / long-chain 3-hydroxyacyl-CoA dehydrogenase: Mtpalpha.
(4) 3-Oxopalmitoyl-CoA <=> Tetradecanoyl-CoA + Acetyl-CoA. Tetradecanoyl-CoA + Acetyl-CoA <=> CoA + 3-Oxopalmitoyl-CoA (R03991, EC 2.3.1.16). Catalysed by acetyl-CoA acyltransferase 2: yip2 (100167180); acetyl-CoA acyltransferase: Mtpbeta (100167580).
(5) Tetradecanoyl-CoA <=> trans-Tetradec-2-enoyl-CoA. Tetradecanoyl-CoA + FAD <=> trans-Tetradec-2-enoyl-CoA + FADH2 (R03990, EC 1.3.3.6, 1.3.8.7, 1.3.8.9). Catalysed by acyl-CoA oxidase: 100159207, 100163509, 100168090; acyl-CoA dehydrogenase: Mcad; very long chain acyl-CoA dehydrogenase: Acadvl.
(6) trans-Tetradec-2-enoyl-CoA <=> (S)-3-Hydroxytetradecanoyl-CoA. (S)-3-Hydroxytetradecanoyl-CoA <=> trans-Tetradec-2-enoyl-CoA + H2O (R04740, EC 4.2.1.17). Catalysed by enoyl-CoA hydratase: Echs1; enoyl-CoA hydratase / long-chain 3-hydroxyacyl-CoA dehydrogenase: Mtpalpha.
(7) (S)-3-Hydroxytetradecanoyl-CoA <=> 3-Oxotetradecanoyl-CoA. (S)-3-Hydroxytetradecanoyl-CoA + NAD+ <=> 3-Oxotetradecanoyl-CoA + NADH (R04739, EC 1.1.1.211, 1.1.1.35). Catalysed by 3-hydroxyacyl-CoA dehydrogenase: Hadh; enoyl-CoA hydratase / long-chain 3-hydroxyacyl-CoA dehydrogenase: Mtpalpha.
(8) 3-Oxotetradecanoyl-CoA <=> Lauroyl-CoA + Acetyl-CoA. Lauroyl-CoA + Acetyl-CoA <=> CoA + 3-Oxotetradecanoyl-CoA (R03858, EC 2.3.1.16). Catalysed by acetyl-CoA acyltransferase 2: yip2; acetyl-CoA acyltransferase: Mtpbeta.
(9) Lauroyl-CoA <=> 2-trans-Dodecenoyl-CoA. Lauroyl-CoA + FAD <=> 2-trans-Dodecenoyl-CoA + FADH2 (R03857, EC 1.3.3.6, 1.3.8.7). Catalysed by acyl-CoA oxidase: 100159207, 100163509, 100168090; acyl-CoA dehydrogenase: Mcad.
(10) 2-trans-Dodecenoyl-CoA <=> (S)-3-Hydroxydodecanoyl-CoA. (S)-3-Hydroxydodecanoyl-CoA <=> 2-trans-Dodecenoyl-CoA + H2O (R04170, EC 4.2.1.17). Catalysed by enoyl-CoA hydratase: Echs1; enoyl-CoA hydratase / long-chain 3-hydroxyacyl-CoA dehydrogenase: Mtpalpha.
(11) (S)-3-Hydroxydodecanoyl-CoA <=> 3-Oxododecanoyl-CoA. (S)-3-Hydroxydodecanoyl-CoA + NAD+ <=> 3-Oxododecanoyl-CoA + NADH + H+ (R04741, EC 1.1.1.211, 1.1.1.35). Catalysed by 3-hydroxyacyl-CoA dehydrogenase: Hadh; enoyl-CoA hydratase / long-chain 3-hydroxyacyl-CoA dehydrogenase: Mtpalpha.
(12) 3-Oxododecanoyl-CoA <=> Decanoyl-CoA + Acetyl-CoA. Decanoyl-CoA + Acetyl-CoA <=> CoA + 3-Oxododecanoyl-CoA (R04742, EC 2.3.1.16). Catalysed by acetyl-CoA acyltransferase 2: yip2; acetyl-CoA acyltransferase: Mtpbeta.
(13) Decanoyl-CoA <=> trans-Dec-2-enoyl-CoA. Decanoyl-CoA + FAD <=> trans-Dec-2-enoyl-CoA + FADH2 (R04754, EC 1.3.3.6, 1.3.8.7). Catalysed by acyl-CoA oxidase: 100159207, 100163509, 100168090; acyl-CoA dehydrogenase: Mcad.
(14) trans-Dec-2-enoyl-CoA <=> (S)-Hydroxydecanoyl-CoA. (S)-Hydroxydecanoyl-CoA <=> trans-Dec-2-enoyl-CoA + H2O (R04744, EC 4.2.1.17). Catalysed by enoyl-CoA hydratase: Echs1; enoyl-CoA hydratase / long-chain 3-hydroxyacyl-CoA dehydrogenase: Mtpalpha.
(15) (S)-Hydroxydecanoyl-CoA <=> 3-Oxodecanoyl-CoA. (S)-Hydroxydecanoyl-CoA + NAD+ <=> 3-Oxodecanoyl-CoA + NADH + H+ (R04743, EC 1.1.1.211, 1.1.1.35). Catalysed by 3-hydroxyacyl-CoA dehydrogenase: Hadh; enoyl-CoA hydratase / long-chain 3-hydroxyacyl-CoA dehydrogenase: Mtpalpha.
(16) 3-Oxodecanoyl-CoA <=> Octanoyl-CoA + Acetyl-CoA. Octanoyl-CoA + Acetyl-CoA <=> CoA + 3-Oxodecanoyl-CoA (R03778, EC 2.3.1.16). Catalysed by acetyl-CoA acyltransferase 2: yip2; acetyl-CoA acyltransferase: Mtpbeta.
(17) Octanoyl-CoA <=> trans-Oct-2-enoyl-CoA. Octanoyl-CoA + FAD <=> trans-Oct-2-enoyl-CoA + FADH2 (R03777, EC 1.3.3.6, 1.3.8.7). Catalysed by acyl-CoA oxidase: 100159207, 100163509, 100168090; acyl-CoA dehydrogenase: Mcad.
(18) trans-Oct-2-enoyl-CoA <=> (S)-3-Hydroxyoctanoyl-CoA. (S)-3-Hydroxyoctanoyl-CoA <=> trans-Oct-2-enoyl-CoA + H2O (R04746, EC 4.2.1.17). Catalysed by enoyl-CoA hydratase: Echs1; enoyl-CoA hydratase / long-chain 3-hydroxyacyl-CoA dehydrogenase: Mtpalpha.
(19) (S)-3-Hydroxyoctanoyl-CoA <=> 3-Oxooctanoyl-CoA. (S)-3-Hydroxyoctanoyl-CoA + NAD+ <=> 3-Oxooctanoyl-CoA + NADH + H+ (R04745, EC 1.1.1.211, 1.1.1.35). Catalysed by 3-hydroxyacyl-CoA dehydrogenase: Hadh; enoyl-CoA hydratase / long-chain 3-hydroxyacyl-CoA dehydrogenase: Mtpalpha.
(20) 3-Oxooctanoyl-CoA <=> Hexanoyl-CoA + Acetyl-CoA. Hexanoyl-CoA + Acetyl-CoA <=> CoA + 3-Oxooctanoyl-CoA (R04747, EC 2.3.1.16). Catalysed by acetyl-CoA acyltransferase 2: yip2; acetyl-CoA acyltransferase: Mtpbeta.
(21) Hexanoyl-CoA <=> trans-Hex-2-enoyl-CoA. Hexanoyl-CoA + FAD <=> trans-Hex-2-enoyl-CoA + FADH2 (R04751, EC 1.3.3.6, 1.3.8.1, 1.3.8.5, 1.3.8.7). Catalysed by acyl-CoA oxidase: 100159207, 100163509, 100168090; butyryl-CoA dehydrogenase: 100166852, Arc42 (100168685); acyl-CoA dehydrogenase: Mcad; short-chain 2-methylacyl-CoA dehydrogenase: 100161123.
(22) trans-Hex-2-enoyl-CoA <=> (S)-Hydroxyhexanoyl-CoA. (S)-Hydroxyhexanoyl-CoA <=> trans-Hex-2-enoyl-CoA + H2O (R04749, EC 4.2.1.17). Catalysed by enoyl-CoA hydratase: Echs1; enoyl-CoA hydratase / long-chain 3-hydroxyacyl-CoA dehydrogenase: Mtpalpha.
(23) (S)-Hydroxyhexanoyl-CoA <=> 3-Oxohexanoyl-CoA. (S)-Hydroxyhexanoyl-CoA + NAD+ <=> 3-Oxohexanoyl-CoA + NADH + H+ (R04748, EC 1.1.1.211, 1.1.1.35). Catalysed by 3-hydroxyacyl-CoA dehydrogenase: Hadh; enoyl-CoA hydratase / long-chain 3-hydroxyacyl-CoA dehydrogenase: Mtpalpha.
(24) 3-Oxohexanoyl-CoA <=> Butanoyl-CoA + Acetyl-CoA. Acetyl-CoA + Butanoyl-CoA <=> CoA + 3-Oxohexanoyl-CoA (R01177, EC 2.3.1.16, 2.3.1.9). Catalysed by acetyl-CoA C-acetyltransferase: 100161259, Acat1 (100162752), 100162815, 100164451, 100165942; acetyl-CoA acyltransferase 2: yip2; acetyl-CoA acyltransferase: Mtpbeta.
(25) Butanoyl-CoA <=> Crotonoyl-CoA. Butanoyl-CoA + FAD <=> FADH2 + Crotonoyl-CoA (R01175, EC 1.3.3.6, 1.3.8.1, 1.3.8.7). Catalysed by acyl-CoA oxidase: 100159207, 100163509, 100168090; butyryl-CoA dehydrogenase: 100166852, Arc42; acyl-CoA dehydrogenase: Mcad; short-chain 2-methylacyl-CoA dehydrogenase: 100161123.
(26) Crotonoyl-CoA <=> (S)-3-Hydroxybutanoyl-CoA. (S)-3-Hydroxybutanoyl-CoA <=> Crotonoyl-CoA + H2O (R03026, EC 4.2.1.17). Catalysed by enoyl-CoA hydratase: Echs1; enoyl-CoA hydratase / long-chain 3-hydroxyacyl-CoA dehydrogenase: Mtpalpha.
(27) (S)-3-Hydroxybutanoyl-CoA <=> Acetoacetyl-CoA. (S)-3-Hydroxybutanoyl-CoA + NAD+ <=> Acetoacetyl-CoA + NADH + H+ (R01975, EC 1.1.1.35). Catalysed by 3-hydroxyacyl-CoA dehydrogenase: Hadh.
(28) Acetoacetyl-CoA <=> Acetyl-CoA. 2 Acetyl-CoA <=> CoA + Acetoacetyl-CoA (R00238, EC 2.3.1.16, 2.3.1.9). Catalysed by acetyl-CoA C-acetyltransferase: 100161259, Acat1, 100162815, 100164451, 100165942; acetyl-CoA acyltransferase 2: yip2; acetyl-CoA acyltransferase: Mtpbeta.

[Reaction sequence 3]
(1) Acyl-CoA + Acetyl-CoA => 3-Oxoacyl-CoA. Acyl-CoA + Acetyl-CoA <=> CoA + 3-Oxoacyl-CoA (R00391, EC 2.3.1.16). Catalysed by acetyl-CoA acyltransferase 2: yip2; acetyl-CoA acyltransferase: Mtpbeta.
(2) 3-Oxoacyl-CoA => (3S)-3-Hydroxyacyl-CoA. (3S)-3-Hydroxyacyl-CoA + NAD+ <=> 3-Oxoacyl-CoA + NADH + H+ (R01778, EC 1.1.1.211, 1.1.1.35). Catalysed by 3-hydroxyacyl-CoA dehydrogenase: Hadh; enoyl-CoA hydratase / long-chain 3-hydroxyacyl-CoA dehydrogenase: Mtpalpha.
(3) (3S)-3-Hydroxyacyl-CoA => trans-2,3-Dehydroacyl-CoA. (3S)-3-Hydroxyacyl-CoA <=> trans-2,3-Dehydroacyl-CoA + H2O (R02685, EC 4.2.1.17). Catalysed by enoyl-CoA hydratase: Echs1; enoyl-CoA hydratase / long-chain 3-hydroxyacyl-CoA dehydrogenase: Mtpalpha.
(4) trans-2,3-Dehydroacyl-CoA => Acyl-CoA. Acyl-CoA + NADP+ <=> trans-2,3-Dehydroacyl-CoA + NADPH + H+ (R07162, EC 1.3.1.38). Catalysed by mitochondrial enoyl-[acyl-carrier protein] reductase / trans-2-enoyl-CoA reductase: 100159788.
(5) From the substrate of step 1: Butanoyl-CoA + Acetyl-CoA <=> 3-Oxohexanoyl-CoA. Reaction R01177 (100161259, Acat1, 100162815, 100164451, 100165942, yip2, Mtpbeta), as in step 24 of reaction sequence 2.
(6) 3-Oxohexanoyl-CoA <=> (S)-Hydroxyhexanoyl-CoA. Reaction R04748 (Hadh, Mtpalpha), as in step 23 of reaction sequence 2.
(7) (S)-Hydroxyhexanoyl-CoA <=> trans-Hex-2-enoyl-CoA. Reaction R04749 (Echs1, Mtpalpha), as in step 22 of reaction sequence 2.
(8) trans-Hex-2-enoyl-CoA <=> Hexanoyl-CoA. trans-Hex-2-enoyl-CoA + NADPH + H+ <=> Hexanoyl-CoA + NADP+ (R06985, EC 1.3.1.38). Catalysed by mitochondrial enoyl-[acyl-carrier protein] reductase / trans-2-enoyl-CoA reductase: 100159788.
(9) Hexanoyl-CoA + Acetyl-CoA <=> 3-Oxooctanoyl-CoA. Reaction R04747 (yip2, Mtpbeta), as in step 20 of reaction sequence 2.
(10) 3-Oxooctanoyl-CoA <=> (S)-3-Hydroxyoctanoyl-CoA. Reaction R04745 (Hadh, Mtpalpha), as in step 19 of reaction sequence 2.
(11) (S)-3-Hydroxyoctanoyl-CoA <=> trans-Oct-2-enoyl-CoA. Reaction R04746 (Echs1, Mtpalpha), as in step 18 of reaction sequence 2.
(12) trans-Oct-2-enoyl-CoA <=> Octanoyl-CoA. Octanoyl-CoA + NADP+ <=> trans-Oct-2-enoyl-CoA + NADPH + H+ (R03776, EC 1.3.1.38). Catalysed by mitochondrial enoyl-[acyl-carrier protein] reductase / trans-2-enoyl-CoA reductase: 100159788.
(13) Octanoyl-CoA + Acetyl-CoA <=> 3-Oxodecanoyl-CoA. Reaction R03778 (yip2, Mtpbeta), as in step 16 of reaction sequence 2.
(14) 3-Oxodecanoyl-CoA <=> (S)-Hydroxydecanoyl-CoA. Reaction R04743 (Hadh, Mtpalpha), as in step 15 of reaction sequence 2.
(15) (S)-Hydroxydecanoyl-CoA <=> trans-Dec-2-enoyl-CoA. Reaction R04744 (Echs1, Mtpalpha), as in step 14 of reaction sequence 2.
(16) trans-Dec-2-enoyl-CoA <=> Decanoyl-CoA. Decanoyl-CoA + NADP+ <=> trans-Dec-2-enoyl-CoA + NADPH + H+ (R04753, EC 1.3.1.38). Catalysed by mitochondrial enoyl-[acyl-carrier protein] reductase / trans-2-enoyl-CoA reductase: 100159788.
(17) Decanoyl-CoA + Acetyl-CoA <=> 3-Oxododecanoyl-CoA. Reaction R04742 (yip2, Mtpbeta), as in step 12 of reaction sequence 2.
(18) 3-Oxododecanoyl-CoA <=> (S)-3-Hydroxydodecanoyl-CoA. Reaction R04741 (Hadh, Mtpalpha), as in step 11 of reaction sequence 2.
(19) (S)-3-Hydroxydodecanoyl-CoA <=> 2-trans-Dodecenoyl-CoA. Reaction R04170 (Echs1, Mtpalpha), as in step 10 of reaction sequence 2.
(20) 2-trans-Dodecenoyl-CoA <=> Lauroyl-CoA. Lauroyl-CoA + NADP+ <=> 2-trans-Dodecenoyl-CoA + NADPH + H+ (R03856, EC 1.3.1.38). Catalysed by mitochondrial enoyl-[acyl-carrier protein] reductase / trans-2-enoyl-CoA reductase: 100159788.
(21) Lauroyl-CoA + Acetyl-CoA <=> 3-Oxotetradecanoyl-CoA. Reaction R03858 (yip2, Mtpbeta), as in step 8 of reaction sequence 2.
(22) 3-Oxotetradecanoyl-CoA <=> (S)-3-Hydroxytetradecanoyl-CoA. Reaction R04739 (Hadh, Mtpalpha), as in step 7 of reaction sequence 2.
(23) (S)-3-Hydroxytetradecanoyl-CoA <=> trans-Tetradec-2-enoyl-CoA. Reaction R04740 (Echs1, Mtpalpha), as in step 6 of reaction sequence 2.
(24) trans-Tetradec-2-enoyl-CoA <=> Tetradecanoyl-CoA. Tetradecanoyl-CoA + NADP+ <=> trans-Tetradec-2-enoyl-CoA + NADPH + H+ (R03989, EC 1.3.1.38). Catalysed by mitochondrial enoyl-[acyl-carrier protein] reductase / trans-2-enoyl-CoA reductase: 100159788.
(25) Tetradecanoyl-CoA + Acetyl-CoA <=> 3-Oxopalmitoyl-CoA. Reaction R03991 (yip2, Mtpbeta), as in step 4 of reaction sequence 2.
(26) 3-Oxopalmitoyl-CoA <=> (S)-3-Hydroxyhexadecanoyl-CoA. Reaction R04737 (Hadh, Mtpalpha), as in step 3 of reaction sequence 2.
(27) (S)-3-Hydroxyhexadecanoyl-CoA <=> trans-Hexadec-2-enoyl-CoA. Reaction R04738 (Echs1, Mtpalpha), as in step 2 of reaction sequence 2.
(28) trans-Hexadec-2-enoyl-CoA <=> Palmitoyl-CoA. Palmitoyl-CoA + NADP+ <=> trans-Hexadec-2-enoyl-CoA + NADPH + H+ (R01278, EC 1.3.1.38). Catalysed by mitochondrial enoyl-[acyl-carrier protein] reductase / trans-2-enoyl-CoA reductase: 100159788.

[Reaction sequence 4]
(1) Dolichyl phosphate <=> N-Acetyl-D-glucosaminyldiphosphodolichol. UDP-N-acetyl-alpha-D-glucosamine + Dolichyl phosphate <=> UMP + N-Acetyl-D-glucosaminyldiphosphodolichol (R05969, EC 2.7.8.15). Catalysed by UDP-N-acetylglucosamine--dolichyl-phosphate N-acetylglucosaminephosphotransferase: Alg7 (100165754).
(2) N-Acetyl-D-glucosaminyldiphosphodolichol <=> N,N'-Chitobiosyldiphosphodolichol. UDP-N-acetyl-D-glucosamine + N-Acetyl-D-glucosaminyldiphosphodolichol <=> UDP + N,N'-Chitobiosyldiphosphodolichol (R05970, EC 2.4.1.141). Catalysed by beta-1,4-N-acetylglucosaminyltransferase: Alg13 (100573207); beta-1,4-N-acetylglucosaminyltransferase: Alg14 (103309533).
(3) N,N'-Chitobiosyldiphosphodolichol <=> (GlcNAc)2 (Man)1 (PP-Dol)1. GDP-D-mannose + N,N'-Chitobiosyldiphosphodolichol <=> GDP + G00003 (R05972, EC 2.4.1.142). Catalysed by beta-1,4-mannosyltransferase: Alg1 (100166741).
(4) (GlcNAc)2 (Man)1 (PP-Dol)1 <=> (GlcNAc)2 (Man)2 (PP-Dol)1. GDP-D-mannose + G00003 <=> GDP + G00004 (R05973, EC 2.4.1.132). Catalysed by alpha-1,3/alpha-1,6-mannosyltransferase: Alg2 (100164916).
(5) (GlcNAc)2 (Man)2 (PP-Dol)1 <=> (GlcNAc)2 (Man)3 (PP-Dol)1. GDP-D-mannose + G00004 <=> GDP + G00005 (R06238, EC 2.4.1.257). Catalysed by alpha-1,3/alpha-1,6-mannosyltransferase: Alg2.
(6) (GlcNAc)2 (Man)3 (PP-Dol)1 <=> (GlcNAc)2 (Man)4 (PP-Dol)1. G00005 + GDP-D-mannose <=> G10526 + GDP (R06127, EC 2.4.1.131). Catalysed by alpha-1,2-mannosyltransferase: Alg11 (100168497).
(7) (GlcNAc)2 (Man)4 (PP-Dol)1 <=> (GlcNAc)2 (Man)5 (PP-Dol)1. G10526 + GDP-D-mannose <=> G00006 + GDP (R06128, EC 2.4.1.131). Catalysed by alpha-1,2-mannosyltransferase: Alg11.
(8) (GlcNAc)2 (Man)5 (PP-Dol)1 <=> (GlcNAc)2 (Man)6 (PP-Dol)1. Dolichyl phosphate D-mannose + G00006 <=> Dolichyl phosphate + G10595 (R06258, EC 2.4.1.258). Catalysed by alpha-1,3-mannosyltransferase: Alg3 (103308067).
(9) (GlcNAc)2 (Man)6 (PP-Dol)1 <=> (GlcNAc)2 (Man)7 (PP-Dol)1. Dolichyl phosphate D-mannose + G10595 <=> Dolichyl phosphate + G10596 (R06259, EC 2.4.1.259). Catalysed by alpha-1,2-mannosyltransferase: Alg9 (115033521).
(10) (GlcNAc)2 (Man)7 (PP-Dol)1 <=> (GlcNAc)2 (Man)8 (PP-Dol)1. Dolichyl phosphate D-mannose + G10596 <=> Dolichyl phosphate + G10597 (R06260, EC 2.4.1.260). Catalysed by alpha-1,6-mannosyltransferase: Alg12 (100160697).
(11) (GlcNAc)2 (Man)8 (PP-Dol)1 <=> (GlcNAc)2 (Man)9 (PP-Dol)1. Dolichyl phosphate D-mannose + G10597 <=> Dolichyl phosphate + G00007 (R06261, EC 2.4.1.261). Catalysed by alpha-1,2-mannosyltransferase: Alg9.
(12) From the substrate of step 1: Dolichyl phosphate <=> Dolichyl beta-D-glucosyl phosphate. UDP-glucose + Dolichyl phosphate <=> UDP + Dolichyl beta-D-glucosyl phosphate (R01005, EC 2.4.1.117). Catalysed by dolichyl-phosphate beta-glucosyltransferase: wol (100158832).
(13) Dolichyl beta-D-glucosyl phosphate + (GlcNAc)2 (Man)9 (PP-Dol)1 <=> (Glc)1 (GlcNAc)2 (Man)9 (PP-Dol)1. Dolichyl D-glucosyl phosphate + G00007 <=> Dolichyl phosphate + G10598 (R06262, EC 2.4.1.267). Catalysed by alpha-1,3-glucosyltransferase: gny (115032998).
(14) (Glc)1 (GlcNAc)2 (Man)9 (PP-Dol)1 <=> (Glc)2 (GlcNAc)2 (Man)9 (PP-Dol)1. Dolichyl D-glucosyl phosphate + G10598 <=> Dolichyl phosphate + G10599 (R06263, EC 2.4.1.265). Catalysed by alpha-1,3-glucosyltransferase: xit (103309064).
(15) (Glc)2 (GlcNAc)2 (Man)9 (PP-Dol)1 <=> (Glc)3 (GlcNAc)2 (Man)9 (PP-Dol)1. Dolichyl D-glucosyl phosphate + G10599 <=> Dolichyl phosphate + G00008 (R06264, EC 2.4.1.256). Catalysed by alpha-1,2-glucosyltransferase: Alg10 (100573721).

[Reaction sequence 5]
(1) Acetyl-CoA + Oxaloacetate <=> Citrate. Citrate + CoA <=> Acetyl-CoA + H2O + Oxaloacetate (R00351, EC 2.3.3.1). Catalysed by citrate synthase: kdn (100162475).
(2) Citrate <=> Isocitrate. Citrate <=> cis-Aconitate + H2O (R01325, EC 4.2.1.3). Catalysed by aconitate hydratase: 100167414, 100169442. Then: Isocitrate <=> cis-Aconitate + H2O (R01900, EC 4.2.1.3). Catalysed by aconitate hydratase: 100167414, 100169442. Alternatively: Citrate <=> Isocitrate (R01324, EC 4.2.1.3). Catalysed by aconitate hydratase: 100167414, 100169442.
(3) Isocitrate <=> 2-Oxoglutarate. Isocitrate + NADP+ <=> Oxalosuccinate + NADPH + H+ (R01899, EC 1.1.1.42). Catalysed by isocitrate dehydrogenase: Idh (100159933), 100167396. Then: Oxalosuccinate <=> 2-Oxoglutarate + CO2 (R00268, EC 1.1.1.42). Catalysed by isocitrate dehydrogenase: Idh, 100167396. Alternatively: Isocitrate + NADP+ <=> 2-Oxoglutarate + CO2 + NADPH + H+ (R00267, EC 1.1.1.42). Catalysed by isocitrate dehydrogenase: Idh, 100167396. Alternatively: Isocitrate + NAD+ <=> 2-Oxoglutarate + CO2 + NADH + H+ (R00709, EC 1.1.1.41). Catalysed by isocitrate dehydrogenase (NAD+): Idh3a (100161204), 100161939, 100162792, 100163197, 100571286.
(4) 2-Oxoglutarate + Enzyme N6-(lipoyl)lysine => [Dihydrolipoyllysine-residue succinyltransferase] S-succinyldihydrolipoyllysine. 2-Oxoglutarate + Thiamin diphosphate <=> 3-Carboxy-1-hydroxypropyl-ThPP + CO2 (R00621, EC 1.2.4.2). Catalysed by 2-oxoglutarate dehydrogenase E1 component: Ogdh (100168068). Then: 3-Carboxy-1-hydroxypropyl-ThPP + Enzyme N6-(lipoyl)lysine <=> [Dihydrolipoyllysine-residue succinyltransferase] S-succinyldihydrolipoyllysine + Thiamin diphosphate (R03316, EC 1.2.4.2). Catalysed by 2-oxoglutarate dehydrogenase E1 component: Ogdh. Alternatively: 2-Oxoglutarate + Enzyme N6-(lipoyl)lysine <=> [Dihydrolipoyllysine-residue succinyltransferase] S-succinyldihydrolipoyllysine + CO2 (R01700, EC 1.2.4.2). Catalysed by 2-oxoglutarate dehydrogenase E1 component: Ogdh.

The pathway described above: Metabolic pathways - Acyrthosiphon pisum (pea aphid)
KEGG pathway api01100
Class: Pathway map
